Cardiolipin Biosynthesis CL(i-13:0/i-15:0/i-14:0/a-15:0) (SMP0058009, PW058934)

Organism: Homo sapiens
Category: Disease

Summary:
Cardiolipin (CL) is an important component of the inner mitochondrial membrane where it constitutes about 20% of the total lipid composition. It is essential for the optimal function of numerous enzymes that are involved in mitochondrial energy metabolism. (Wikipedia) Cardiolipin biosynthesis occurs mainly in the mitochondria, but there also exists an alternative synthesis route for CDP-diacylglycerol that takes place in the endoplasmic reticulum. This second route may supplement this pathway. All membrane-localized enzymes are coloured dark green in the image. First, dihydroxyacetone phosphate (or glycerone phosphate) from glycolysis is used by the cytosolic enzyme glycerol-3-phosphate dehydrogenase [NAD(+)] to synthesize sn-glycerol 3-phosphate. Second, the mitochondrial outer membrane enzyme glycerol-3-phosphate acyltransferase esterifies an acyl-group to the sn-1 position of sn-glycerol 3-phosphate to form 1-acyl-sn-glycerol 3-phosphate (lysophosphatidic acid or LPA). Third, the enzyme 1-acyl-sn-glycerol-3-phosphate acyltransferase converts LPA into phosphatidic acid (PA or 1,2-diacyl-sn-glycerol 3-phosphate) by esterifying an acyl-group to the sn-2 position of the glycerol backbone. PA is then transferred to the inner mitochondrial membrane to continue cardiolipin synthesis. Fourth, magnesium-dependent phosphatidate cytidylyltransferase catalyzes the conversion of PA into CDP-diacylglycerol. Fifth, CDP-diacylglycerol--glycerol-3-phosphate 3-phosphatidyltransferase synthesizes phosphatidylglycerophosphate (PGP). Sixth, phosphatidylglycerophosphatase and protein-tyrosine phosphatase dephosphorylates PGP to form phosphatidylglycerol (PG). Last, cardiolipin synthase catalyzes the synthesis of cardiolipin by transferring a phosphatidyl group from a second CDP-diacylglycerol to PG. It requires a divalent metal cation cofactor. Newly synthesized cardiolipins undergo remodeling, a process carried out by the enzyme tafazzin. A mutated tafazzin gene disrupts this post-synthetic remodeling and causes Barth syndrome (BTHS), an X-linked human disease (PMID: 16973164). BTHS patients seem to lack acyl specificity and consequently, many potential cardiolipin species can exist (PMID: 16226238).

Reactions and transport:
1. NADH + Dihydroxyacetone phosphate + Hydrogen Ion => NAD + Glycerol 3-phosphate; enzyme: Glycerol-3-phosphate dehydrogenase [NAD(+)], cytoplasmic (GPD1)
2. Isotridecanoyl-CoA + Glycerol 3-phosphate => Coenzyme A + LPA(i-13:0/0:0); enzyme: Glycerol-3-phosphate acyltransferase 1, mitochondrial (GPAM)
3. LPA(i-13:0/0:0) + Isopentadecanoyl-CoA => Coenzyme A + PA(i-13:0/i-15:0); enzyme: 1-acyl-sn-glycerol-3-phosphate acyltransferase epsilon (AGPAT5)
4. PA(i-13:0/i-15:0) + Cytidine triphosphate => CDP-DG(i-13:0/i-15:0) + Pyrophosphate; enzyme: Phosphatidate cytidylyltransferase 2 (CDS2); EC 2.7.7.41
5. CDP-DG(i-13:0/i-15:0) + Glycerol 3-phosphate => Cytidine monophosphate + PGP(i-13:0/i-15:0); enzyme: CDP-diacylglycerol--glycerol-3-phosphate 3-phosphatidyltransferase, mitochondrial (PGS1); EC 2.7.8.5
6. Water + PGP(i-13:0/i-15:0) => PG(i-13:0/i-15:0) + Phosphate; enzyme: Phosphatidylglycerophosphatase and protein-tyrosine phosphatase 1 (PTPMT1)
7. PG(i-13:0/i-15:0) + CDP-DG(i-14:0/a-15:0) => Cytidine monophosphate + CL(i-13:0/i-15:0/i-14:0/a-15:0); enzyme: Cardiolipin synthase (CRLS1)

Linked pathways:
Glycolysis via Dihydroxyacetone phosphate

Proteins:
Phosphatidate cytidylyltransferase 2 (CDS2, O95674); Cardiolipin synthase (CRLS1, Q9UJA2); CDP-diacylglycerol--glycerol-3-phosphate 3-phosphatidyltransferase, mitochondrial (PGS1, Q32NB8); Glycerol-3-phosphate acyltransferase 1, mitochondrial (GPAM, Q9HCL2); Glycerol-3-phosphate dehydrogenase [NAD(+)], cytoplasmic (GPD1, P21695); Phosphatidylglycerophosphatase and protein-tyrosine phosphatase 1 (PTPMT1, Q8WUK0); 1-acyl-sn-glycerol-3-phosphate acyltransferase epsilon (AGPAT5, Q9NUQ2)

Metabolites:
CDP-DG(i-13:0/i-15:0); CDP-DG(i-14:0/a-15:0); CL(i-13:0/i-15:0/i-14:0/a-15:0); Coenzyme A; Cytidine monophosphate; Cytidine triphosphate; Dihydroxyacetone phosphate; Glycerol 3-phosphate; Hydrogen Ion; Isopentadecanoyl-CoA; Isotridecanoyl-CoA; LPA(i-13:0/0:0); NAD; NADH; PA(i-13:0/i-15:0); PG(i-13:0/i-15:0); PGP(i-13:0/i-15:0); Phosphate; Pyrophosphate; Water

References:
PMID 16678169, PMID 21173190, PMID 22409430, PMID 18238778, PMID 16460752, PMID 24549054, PMID 7772607, PMID 14702039, PMID 17974005